One subsystem of Gut microbiome atlas model msp_0498, a genome-scale metabolic model of Ruminococcus sp. CAG:488 (metagenomic species pangenome msp_0498): 13 reactions.
The model file names no subsystems; reactions are grouped by the subsystem or pathway that their identifiers have in BiGG, VMH, KEGG or MetaCyc, so a group may be only a fragment of its pathway.

- ATP + Glycerone → ADP + Glycerone-phosphate in the cytosol. ATP:glycerone phosphotransferase (EC 2.7.1.29), no gene assigned.
- NADH + H+ + D-Glyceraldehyde → NAD + Glycerol in the cytosol. Glycerol:NAD+ oxidoreductase (EC 1.1.1.1, 1.1.1.2, 1.1.1.21, 1.1.1.72), no gene assigned.
- ATP + Glycerol → ADP + Glycerol-3-phosphate in the cytosol. ATP:glycerol 3-phosphotransferase (EC 2.7.1.30), no gene assigned.
- Glycerol-3-phosphate + Acyl-CoA → CoA + 1-Acyl-sn-glycerol 3-phosphate in the cytosol. acyl-CoA:sn-glycerol-3-phosphate 1-O-acyltransferase (EC 2.3.1.15), no gene assigned.
- 1-Acyl-sn-glycerol 3-phosphate + Acyl-CoA → CoA + 1,2-diacyl-sn-glycerol 3-phosphate in the cytosol. 1-acylglycerol-3-phosphate O-acyltransferase (EC 2.3.1.51), no gene assigned.
- NADPH + H+ + D-Glyceraldehyde → NADP + Glycerol in the cytosol. Glycerol:NADP+ oxidoreductase (EC 1.1.1.1, 1.1.1.2, 1.1.1.21, 1.1.1.72), no gene assigned.
- NADH + H+ + 3-Hydroxypropanal → NAD + 1,3-Propanediol in the cytosol. propane-1,3-diol:NAD+ 1-oxidoreductase (EC 1.1.1.202), no gene assigned.
- Phosphatidylglycerol + Diglucosyl-diacylglycerol ⇌ 1,2-Diacyl-sn-glycerol + Glycerophosphoglycoglycerolipid in the cytosol. Phosphatidylglycerol:membrane-derived-oligosaccharide-D-glucose (EC 2.7.8.20), no gene assigned.
- ATP + 1,2-Diacyl-sn-glycerol → ADP + 1,2-diacyl-sn-glycerol 3-phosphate in the cytosol. ATP:1,2-diacylglycerol 3-phosphotransferase (EC 2.7.1.107), no gene assigned.
- H2O + 1,2-Diacyl-sn-glycerol → Carboxylic acid + H+ + Glyceride in the cytosol. 1,2-Diacyl-sn-glycerol acylhydrolase (EC 3.1.1.3, 3.1.1.79), no gene assigned.
- H2O + Glyceride → Carboxylic acid + H+ + Glycerol in the cytosol. Glycerol-ester acylhydrolase (EC 3.1.1.23, 3.1.1.79), no gene assigned.
- UDP-6-sulfoquinovose + 1,2-Diacyl-sn-glycerol ⇌ UDP + SQDG in the cytosol. UDP-sulfoquinovose:diacylglycerol alpha-D-sulfoquinovosyltransferase (EC 2.4.1.-), no gene assigned.
- H2O + DGDG → Galactose + MGDG in the cytosol. Digalactosyl-diacylglycerol galactohydrolase (EC 3.2.1.22), no gene assigned.

Subsystem: Glycerolipid metabolism